Lecithin retinol acyltransferase (gene LRAT, UniProt O95237, HMDBP01912, locus 4q32.1); also called Phosphatidylcholine--retinol O-acyltransferase (part 8 of 10)

Organism: Homo sapiens

Associated metabolites:
PC(22:5(4Z,7Z,10Z,13Z,19Z)-O(16,17)/DiMe(11,3)); PC(22:5(4Z,7Z,10Z,13Z,19Z)-O(16,17)/DiMe(11,5)); PC(22:5(4Z,7Z,10Z,13Z,19Z)-O(16,17)/DiMe(13,5)); PC(22:5(4Z,7Z,10Z,13Z,19Z)-O(16,17)/DiMe(9,3)); PC(22:5(4Z,7Z,10Z,13Z,19Z)-O(16,17)/DiMe(9,5)); PC(22:5(4Z,7Z,10Z,13Z,19Z)-O(16,17)/P-16:0); PC(22:5(4Z,7Z,10Z,13Z,19Z)-O(16,17)/P-18:0); PC(22:5(4Z,7Z,10Z,13Z,19Z)-O(16,17)/P-18:1(11Z)); PC(22:5(4Z,7Z,10Z,13Z,19Z)-O(16,17)/P-18:1(9Z)); PC(22:5(7Z,10Z,13Z,16Z,19Z)/18:1(12Z)-2OH(9,10)); PC(22:5(7Z,10Z,13Z,16Z,19Z)/18:1(12Z)-O(9S,10R)); PC(22:5(7Z,10Z,13Z,16Z,19Z)/18:1(9Z)-O(12,13)); PC(22:5(7Z,10Z,13Z,16Z,19Z)/18:2(10E,12Z)+=O(9)); PC(22:5(7Z,10Z,13Z,16Z,19Z)/18:2(9Z,11E)+=O(13)); PC(22:5(7Z,10Z,13Z,16Z,19Z)/18:3(10,12,15)-OH(9)); PC(22:5(7Z,10Z,13Z,16Z,19Z)/18:3(9,11,15)-OH(13)); PC(22:5(7Z,10Z,13Z,16Z,19Z)/20:3(5Z,11Z,14Z)-O(8,9)); PC(22:5(7Z,10Z,13Z,16Z,19Z)/20:3(5Z,8Z,11Z)-O(14R,15S)); PC(22:5(7Z,10Z,13Z,16Z,19Z)/20:3(5Z,8Z,14Z)-O(11S,12R)); PC(22:5(7Z,10Z,13Z,16Z,19Z)/20:3(6,8,11)-OH(5)); PC(22:5(7Z,10Z,13Z,16Z,19Z)/20:3(8Z,11Z,14Z)-2OH(5,6)); PC(22:5(7Z,10Z,13Z,16Z,19Z)/20:3(8Z,11Z,14Z)-O(5,6)); PC(22:5(7Z,10Z,13Z,16Z,19Z)/20:4(5E,8Z,12Z,14Z)-OH(11R)); PC(22:5(7Z,10Z,13Z,16Z,19Z)/20:4(5Z,7E,11Z,14Z)-OH(9)); PC(22:5(7Z,10Z,13Z,16Z,19Z)/20:4(5Z,8Z,10E,14Z)-OH(12S)); PC(22:5(7Z,10Z,13Z,16Z,19Z)/20:4(5Z,8Z,11Z,13E)+=O(15)); PC(22:5(7Z,10Z,13Z,16Z,19Z)/20:4(5Z,8Z,11Z,13E)-OH(15S)); PC(22:5(7Z,10Z,13Z,16Z,19Z)/20:4(5Z,8Z,11Z,14Z)-OH(16R)); PC(22:5(7Z,10Z,13Z,16Z,19Z)/20:4(5Z,8Z,11Z,14Z)-OH(17)); PC(22:5(7Z,10Z,13Z,16Z,19Z)/20:4(5Z,8Z,11Z,14Z)-OH(18R)); PC(22:5(7Z,10Z,13Z,16Z,19Z)/20:4(5Z,8Z,11Z,14Z)-OH(19S)); PC(22:5(7Z,10Z,13Z,16Z,19Z)/20:4(5Z,8Z,11Z,14Z)-OH(20)); PC(22:5(7Z,10Z,13Z,16Z,19Z)/20:4(6E,8Z,11Z,13E)-2OH(5S,15S)); PC(22:5(7Z,10Z,13Z,16Z,19Z)/20:4(6E,8Z,11Z,14Z)+=O(5)); PC(22:5(7Z,10Z,13Z,16Z,19Z)/20:4(6E,8Z,11Z,14Z)-OH(5S)); PC(22:5(7Z,10Z,13Z,16Z,19Z)/20:4(6Z,8E,10E,14Z)-2OH(5S,12R)); PC(22:5(7Z,10Z,13Z,16Z,19Z)/20:4(7E,9E,11Z,13E)-3OH(5S,6R,15S)); PC(22:5(7Z,10Z,13Z,16Z,19Z)/20:4(8Z,11Z,14Z,17Z)-2OH(5S,6R)); PC(22:5(7Z,10Z,13Z,16Z,19Z)/20:5(5Z,8Z,10E,14Z,17Z)-OH(12)); PC(22:5(7Z,10Z,13Z,16Z,19Z)/20:5(5Z,8Z,11Z,14Z,16E)-OH(18)); PC(22:5(7Z,10Z,13Z,16Z,19Z)/20:5(5Z,8Z,11Z,14Z,16E)-OH(18R)); PC(22:5(7Z,10Z,13Z,16Z,19Z)/20:5(6E,8Z,11Z,14Z,17Z)-OH(5)); PC(22:5(7Z,10Z,13Z,16Z,19Z)/20:5(7Z,9Z,11E,13E,17Z)-3OH(5,6,15)); PC(22:5(7Z,10Z,13Z,16Z,19Z)/22:5(4Z,7Z,10Z,13Z,19Z)-O(16,17)); PC(22:5(7Z,10Z,13Z,16Z,19Z)/22:6(4Z,7Z,10Z,12E,16Z,19Z)-OH(14)); PC(22:5(7Z,10Z,13Z,16Z,19Z)/22:6(4Z,7Z,10Z,13E,15E,19Z)-OH(17)); PC(22:5(7Z,10Z,13Z,16Z,19Z)/22:6(4Z,7Z,11E,13Z,15E,19Z)-2OH(10S,17)); PC(22:5(7Z,10Z,13Z,16Z,19Z)/22:6(4Z,8Z,10Z,13Z,16Z,19Z)-OH(7)); PC(22:5(7Z,10Z,13Z,16Z,19Z)/22:6(5Z,7Z,10Z,13Z,16Z,19Z)-OH(4)); PC(22:5(7Z,10Z,13Z,16Z,19Z)/22:6(5Z,8E,10Z,13Z,15E,19Z)-2OH(7S, 17S)); PC(22:5(7Z,10Z,13Z,16Z,19Z)/5-iso PGF2VI); PC(22:5(7Z,10Z,13Z,16Z,19Z)/6 keto-PGF1alpha); PC(22:5(7Z,10Z,13Z,16Z,19Z)/LTE4); PC(22:5(7Z,10Z,13Z,16Z,19Z)/PGD1); PC(22:5(7Z,10Z,13Z,16Z,19Z)/PGD2); PC(22:5(7Z,10Z,13Z,16Z,19Z)/PGE1); PC(22:5(7Z,10Z,13Z,16Z,19Z)/PGE2); PC(22:5(7Z,10Z,13Z,16Z,19Z)/PGF1alpha); PC(22:5(7Z,10Z,13Z,16Z,19Z)/PGF2alpha); PC(22:5(7Z,10Z,13Z,16Z,19Z)/PGJ2); PC(22:5(7Z,10Z,13Z,16Z,19Z)/TXB2); PC(22:6(4Z,7Z,10Z,12E,16Z,19Z)-OH(14)/14:0); PC(22:6(4Z,7Z,10Z,12E,16Z,19Z)-OH(14)/14:1(9Z)); PC(22:6(4Z,7Z,10Z,12E,16Z,19Z)-OH(14)/15:0); PC(22:6(4Z,7Z,10Z,12E,16Z,19Z)-OH(14)/16:0); PC(22:6(4Z,7Z,10Z,12E,16Z,19Z)-OH(14)/16:1(9Z)); PC(22:6(4Z,7Z,10Z,12E,16Z,19Z)-OH(14)/17:0); PC(22:6(4Z,7Z,10Z,12E,16Z,19Z)-OH(14)/18:0); PC(22:6(4Z,7Z,10Z,12E,16Z,19Z)-OH(14)/18:1(11Z)); PC(22:6(4Z,7Z,10Z,12E,16Z,19Z)-OH(14)/18:1(9Z)); PC(22:6(4Z,7Z,10Z,12E,16Z,19Z)-OH(14)/18:2(9Z,12Z)); PC(22:6(4Z,7Z,10Z,12E,16Z,19Z)-OH(14)/18:3(6Z,9Z,12Z)); PC(22:6(4Z,7Z,10Z,12E,16Z,19Z)-OH(14)/18:3(9Z,12Z,15Z)); PC(22:6(4Z,7Z,10Z,12E,16Z,19Z)-OH(14)/18:4(6Z,9Z,12Z,15Z)); PC(22:6(4Z,7Z,10Z,12E,16Z,19Z)-OH(14)/20:0); PC(22:6(4Z,7Z,10Z,12E,16Z,19Z)-OH(14)/20:1(11Z)); PC(22:6(4Z,7Z,10Z,12E,16Z,19Z)-OH(14)/20:2(11Z,14Z)); PC(22:6(4Z,7Z,10Z,12E,16Z,19Z)-OH(14)/20:3(5Z,8Z,11Z)); PC(22:6(4Z,7Z,10Z,12E,16Z,19Z)-OH(14)/20:3(8Z,11Z,14Z)); PC(22:6(4Z,7Z,10Z,12E,16Z,19Z)-OH(14)/20:4(5Z,8Z,11Z,14Z)); PC(22:6(4Z,7Z,10Z,12E,16Z,19Z)-OH(14)/20:4(8Z,11Z,14Z,17Z)); PC(22:6(4Z,7Z,10Z,12E,16Z,19Z)-OH(14)/20:5(5Z,8Z,11Z,14Z,17Z)); PC(22:6(4Z,7Z,10Z,12E,16Z,19Z)-OH(14)/22:0); PC(22:6(4Z,7Z,10Z,12E,16Z,19Z)-OH(14)/22:1(13Z)); PC(22:6(4Z,7Z,10Z,12E,16Z,19Z)-OH(14)/22:2(13Z,16Z)); PC(22:6(4Z,7Z,10Z,12E,16Z,19Z)-OH(14)/22:3(10Z,13Z,16Z)); PC(22:6(4Z,7Z,10Z,12E,16Z,19Z)-OH(14)/22:4(7Z,10Z,13Z,16Z)); PC(22:6(4Z,7Z,10Z,12E,16Z,19Z)-OH(14)/22:5(4Z,7Z,10Z,13Z,16Z)); PC(22:6(4Z,7Z,10Z,12E,16Z,19Z)-OH(14)/22:5(7Z,10Z,13Z,16Z,19Z)); PC(22:6(4Z,7Z,10Z,12E,16Z,19Z)-OH(14)/22:6(4Z,7Z,10Z,13Z,16Z,19Z)); PC(22:6(4Z,7Z,10Z,12E,16Z,19Z)-OH(14)/24:0); PC(22:6(4Z,7Z,10Z,12E,16Z,19Z)-OH(14)/24:1(15Z)); PC(22:6(4Z,7Z,10Z,12E,16Z,19Z)-OH(14)/2:0); PC(22:6(4Z,7Z,10Z,12E,16Z,19Z)-OH(14)/DiMe(11,3)); PC(22:6(4Z,7Z,10Z,12E,16Z,19Z)-OH(14)/DiMe(13,5)); PC(22:6(4Z,7Z,10Z,12E,16Z,19Z)-OH(14)/DiMe(9,3)); PC(22:6(4Z,7Z,10Z,12E,16Z,19Z)-OH(14)/DiMe(9,5)); PC(22:6(4Z,7Z,10Z,12E,16Z,19Z)-OH(14)/P-16:0); PC(22:6(4Z,7Z,10Z,12E,16Z,19Z)-OH(14)/P-18:0); PC(22:6(4Z,7Z,10Z,12E,16Z,19Z)-OH(14)/P-18:1(11Z)); PC(22:6(4Z,7Z,10Z,12E,16Z,19Z)-OH(14)/P-18:1(9Z)); PC(22:6(4Z,7Z,10Z,13E,15E,19Z)-OH(17)/14:0); PC(22:6(4Z,7Z,10Z,13E,15E,19Z)-OH(17)/14:1(9Z)); PC(22:6(4Z,7Z,10Z,13E,15E,19Z)-OH(17)/15:0); PC(22:6(4Z,7Z,10Z,13E,15E,19Z)-OH(17)/16:0); PC(22:6(4Z,7Z,10Z,13E,15E,19Z)-OH(17)/16:1(9Z)); PC(22:6(4Z,7Z,10Z,13E,15E,19Z)-OH(17)/17:0); PC(22:6(4Z,7Z,10Z,13E,15E,19Z)-OH(17)/18:0); PC(22:6(4Z,7Z,10Z,13E,15E,19Z)-OH(17)/18:1(11Z)); PC(22:6(4Z,7Z,10Z,13E,15E,19Z)-OH(17)/18:1(9Z)); PC(22:6(4Z,7Z,10Z,13E,15E,19Z)-OH(17)/18:2(9Z,12Z)); PC(22:6(4Z,7Z,10Z,13E,15E,19Z)-OH(17)/18:3(6Z,9Z,12Z)); PC(22:6(4Z,7Z,10Z,13E,15E,19Z)-OH(17)/18:3(9Z,12Z,15Z)); PC(22:6(4Z,7Z,10Z,13E,15E,19Z)-OH(17)/18:4(6Z,9Z,12Z,15Z)); PC(22:6(4Z,7Z,10Z,13E,15E,19Z)-OH(17)/20:0); PC(22:6(4Z,7Z,10Z,13E,15E,19Z)-OH(17)/20:1(11Z)); PC(22:6(4Z,7Z,10Z,13E,15E,19Z)-OH(17)/20:2(11Z,14Z)); PC(22:6(4Z,7Z,10Z,13E,15E,19Z)-OH(17)/20:3(5Z,8Z,11Z)); PC(22:6(4Z,7Z,10Z,13E,15E,19Z)-OH(17)/20:3(8Z,11Z,14Z)); PC(22:6(4Z,7Z,10Z,13E,15E,19Z)-OH(17)/20:4(5Z,8Z,11Z,14Z)); PC(22:6(4Z,7Z,10Z,13E,15E,19Z)-OH(17)/20:4(8Z,11Z,14Z,17Z)); PC(22:6(4Z,7Z,10Z,13E,15E,19Z)-OH(17)/20:5(5Z,8Z,11Z,14Z,17Z)); PC(22:6(4Z,7Z,10Z,13E,15E,19Z)-OH(17)/22:0); PC(22:6(4Z,7Z,10Z,13E,15E,19Z)-OH(17)/22:1(13Z)); PC(22:6(4Z,7Z,10Z,13E,15E,19Z)-OH(17)/22:2(13Z,16Z)); PC(22:6(4Z,7Z,10Z,13E,15E,19Z)-OH(17)/22:3(10Z,13Z,16Z)); PC(22:6(4Z,7Z,10Z,13E,15E,19Z)-OH(17)/22:4(7Z,10Z,13Z,16Z)); PC(22:6(4Z,7Z,10Z,13E,15E,19Z)-OH(17)/22:5(4Z,7Z,10Z,13Z,16Z)); PC(22:6(4Z,7Z,10Z,13E,15E,19Z)-OH(17)/22:5(7Z,10Z,13Z,16Z,19Z)); PC(22:6(4Z,7Z,10Z,13E,15E,19Z)-OH(17)/22:6(4Z,7Z,10Z,13Z,16Z,19Z)); PC(22:6(4Z,7Z,10Z,13E,15E,19Z)-OH(17)/24:0); PC(22:6(4Z,7Z,10Z,13E,15E,19Z)-OH(17)/24:1(15Z)); PC(22:6(4Z,7Z,10Z,13E,15E,19Z)-OH(17)/2:0); PC(22:6(4Z,7Z,10Z,13E,15E,19Z)-OH(17)/DiMe(11,3)); PC(22:6(4Z,7Z,10Z,13E,15E,19Z)-OH(17)/DiMe(11,5)); PC(22:6(4Z,7Z,10Z,13E,15E,19Z)-OH(17)/DiMe(13,5)); PC(22:6(4Z,7Z,10Z,13E,15E,19Z)-OH(17)/DiMe(9,3)); PC(22:6(4Z,7Z,10Z,13E,15E,19Z)-OH(17)/DiMe(9,5)); PC(22:6(4Z,7Z,10Z,13E,15E,19Z)-OH(17)/P-16:0); PC(22:6(4Z,7Z,10Z,13E,15E,19Z)-OH(17)/P-18:0); PC(22:6(4Z,7Z,10Z,13E,15E,19Z)-OH(17)/P-18:1(11Z)); PC(22:6(4Z,7Z,10Z,13E,15E,19Z)-OH(17)/P-18:1(9Z)); PC(22:6(4Z,7Z,10Z,13Z,16Z,19Z)/18:1(12Z)-2OH(9,10)); PC(22:6(4Z,7Z,10Z,13Z,16Z,19Z)/18:1(12Z)-O(9S,10R)); PC(22:6(4Z,7Z,10Z,13Z,16Z,19Z)/18:1(9Z)-O(12,13)); PC(22:6(4Z,7Z,10Z,13Z,16Z,19Z)/18:2(10E,12Z)+=O(9)); PC(22:6(4Z,7Z,10Z,13Z,16Z,19Z)/18:2(9Z,11E)+=O(13)); PC(22:6(4Z,7Z,10Z,13Z,16Z,19Z)/18:3(10,12,15)-OH(9)); PC(22:6(4Z,7Z,10Z,13Z,16Z,19Z)/18:3(9,11,15)-OH(13)); PC(22:6(4Z,7Z,10Z,13Z,16Z,19Z)/20:3(5Z,11Z,14Z)-O(8,9)); PC(22:6(4Z,7Z,10Z,13Z,16Z,19Z)/20:3(5Z,8Z,11Z)-O(14R,15S)); PC(22:6(4Z,7Z,10Z,13Z,16Z,19Z)/20:3(5Z,8Z,14Z)-O(11S,12R)); PC(22:6(4Z,7Z,10Z,13Z,16Z,19Z)/20:3(6,8,11)-OH(5)); PC(22:6(4Z,7Z,10Z,13Z,16Z,19Z)/20:3(8Z,11Z,14Z)-2OH(5,6)); PC(22:6(4Z,7Z,10Z,13Z,16Z,19Z)/20:3(8Z,11Z,14Z)-O(5,6)); PC(22:6(4Z,7Z,10Z,13Z,16Z,19Z)/20:4(5E,8Z,12Z,14Z)-OH(11R)); PC(22:6(4Z,7Z,10Z,13Z,16Z,19Z)/20:4(5Z,7E,11Z,14Z)-OH(9)); PC(22:6(4Z,7Z,10Z,13Z,16Z,19Z)/20:4(5Z,8Z,10E,14Z)-OH(12S)); PC(22:6(4Z,7Z,10Z,13Z,16Z,19Z)/20:4(5Z,8Z,11Z,13E)+=O(15)); PC(22:6(4Z,7Z,10Z,13Z,16Z,19Z)/20:4(5Z,8Z,11Z,13E)-OH(15S)); PC(22:6(4Z,7Z,10Z,13Z,16Z,19Z)/20:4(5Z,8Z,11Z,14Z)-OH(16R)); PC(22:6(4Z,7Z,10Z,13Z,16Z,19Z)/20:4(5Z,8Z,11Z,14Z)-OH(17)); PC(22:6(4Z,7Z,10Z,13Z,16Z,19Z)/20:4(5Z,8Z,11Z,14Z)-OH(18R)); PC(22:6(4Z,7Z,10Z,13Z,16Z,19Z)/20:4(5Z,8Z,11Z,14Z)-OH(19S)); PC(22:6(4Z,7Z,10Z,13Z,16Z,19Z)/20:4(5Z,8Z,11Z,14Z)-OH(20)); PC(22:6(4Z,7Z,10Z,13Z,16Z,19Z)/20:4(6E,8Z,11Z,13E)-2OH(5S,15S)); PC(22:6(4Z,7Z,10Z,13Z,16Z,19Z)/20:4(6E,8Z,11Z,14Z)+=O(5)); PC(22:6(4Z,7Z,10Z,13Z,16Z,19Z)/20:4(6E,8Z,11Z,14Z)-OH(5S)); PC(22:6(4Z,7Z,10Z,13Z,16Z,19Z)/20:4(6Z,8E,10E,14Z)-2OH(5S,12R)); PC(22:6(4Z,7Z,10Z,13Z,16Z,19Z)/20:4(7E,9E,11Z,13E)-3OH(5S,6R,15S)); PC(22:6(4Z,7Z,10Z,13Z,16Z,19Z)/20:4(8Z,11Z,14Z,17Z)-2OH(5S,6R)); PC(22:6(4Z,7Z,10Z,13Z,16Z,19Z)/20:5(5Z,8Z,10E,14Z,17Z)-OH(12)); PC(22:6(4Z,7Z,10Z,13Z,16Z,19Z)/20:5(5Z,8Z,11Z,14Z,16E)-OH(18)); PC(22:6(4Z,7Z,10Z,13Z,16Z,19Z)/20:5(5Z,8Z,11Z,14Z,16E)-OH(18R)); PC(22:6(4Z,7Z,10Z,13Z,16Z,19Z)/20:5(6E,8Z,11Z,14Z,17Z)-OH(5)); PC(22:6(4Z,7Z,10Z,13Z,16Z,19Z)/20:5(7Z,9Z,11E,13E,17Z)-3OH(5,6,15)); PC(22:6(4Z,7Z,10Z,13Z,16Z,19Z)/22:5(4Z,7Z,10Z,13Z,19Z)-O(16,17)); PC(22:6(4Z,7Z,10Z,13Z,16Z,19Z)/22:6(4Z,7Z,10Z,12E,16Z,19Z)-OH(14)); PC(22:6(4Z,7Z,10Z,13Z,16Z,19Z)/22:6(4Z,7Z,10Z,13E,15E,19Z)-OH(17)); PC(22:6(4Z,7Z,10Z,13Z,16Z,19Z)/22:6(4Z,7Z,11E,13Z,15E,19Z)-2OH(10S,17)); PC(22:6(4Z,7Z,10Z,13Z,16Z,19Z)/22:6(4Z,8Z,10Z,13Z,16Z,19Z)-OH(7)); PC(22:6(4Z,7Z,10Z,13Z,16Z,19Z)/22:6(5Z,7Z,10Z,13Z,16Z,19Z)-OH(4)); PC(22:6(4Z,7Z,10Z,13Z,16Z,19Z)/22:6(5Z,8E,10Z,13Z,15E,19Z)-2OH(7S, 17S)); PC(22:6(4Z,7Z,10Z,13Z,16Z,19Z)/5-iso PGF2VI); PC(22:6(4Z,7Z,10Z,13Z,16Z,19Z)/6 keto-PGF1alpha); PC(22:6(4Z,7Z,10Z,13Z,16Z,19Z)/LTE4); PC(22:6(4Z,7Z,10Z,13Z,16Z,19Z)/PGD1); PC(22:6(4Z,7Z,10Z,13Z,16Z,19Z)/PGD2); PC(22:6(4Z,7Z,10Z,13Z,16Z,19Z)/PGE1); PC(22:6(4Z,7Z,10Z,13Z,16Z,19Z)/PGE2); PC(22:6(4Z,7Z,10Z,13Z,16Z,19Z)/PGF1alpha); PC(22:6(4Z,7Z,10Z,13Z,16Z,19Z)/PGF2alpha); PC(22:6(4Z,7Z,10Z,13Z,16Z,19Z)/PGJ2); PC(22:6(4Z,7Z,10Z,13Z,16Z,19Z)/TXB2); PC(22:6(4Z,7Z,11E,13Z,15E,19Z)-2OH(10S,17)/14:0); PC(22:6(4Z,7Z,11E,13Z,15E,19Z)-2OH(10S,17)/14:1(9Z)); PC(22:6(4Z,7Z,11E,13Z,15E,19Z)-2OH(10S,17)/15:0); PC(22:6(4Z,7Z,11E,13Z,15E,19Z)-2OH(10S,17)/16:0); PC(22:6(4Z,7Z,11E,13Z,15E,19Z)-2OH(10S,17)/16:1(9Z)); PC(22:6(4Z,7Z,11E,13Z,15E,19Z)-2OH(10S,17)/17:0); PC(22:6(4Z,7Z,11E,13Z,15E,19Z)-2OH(10S,17)/18:0); PC(22:6(4Z,7Z,11E,13Z,15E,19Z)-2OH(10S,17)/18:1(11Z)); PC(22:6(4Z,7Z,11E,13Z,15E,19Z)-2OH(10S,17)/18:1(9Z)); PC(22:6(4Z,7Z,11E,13Z,15E,19Z)-2OH(10S,17)/18:2(9Z,12Z)); PC(22:6(4Z,7Z,11E,13Z,15E,19Z)-2OH(10S,17)/18:3(6Z,9Z,12Z)); PC(22:6(4Z,7Z,11E,13Z,15E,19Z)-2OH(10S,17)/18:3(9Z,12Z,15Z)); PC(22:6(4Z,7Z,11E,13Z,15E,19Z)-2OH(10S,17)/18:4(6Z,9Z,12Z,15Z)); PC(22:6(4Z,7Z,11E,13Z,15E,19Z)-2OH(10S,17)/20:0); PC(22:6(4Z,7Z,11E,13Z,15E,19Z)-2OH(10S,17)/20:1(11Z)); PC(22:6(4Z,7Z,11E,13Z,15E,19Z)-2OH(10S,17)/20:2(11Z,14Z)); PC(22:6(4Z,7Z,11E,13Z,15E,19Z)-2OH(10S,17)/20:3(5Z,8Z,11Z)); PC(22:6(4Z,7Z,11E,13Z,15E,19Z)-2OH(10S,17)/20:3(8Z,11Z,14Z)); PC(22:6(4Z,7Z,11E,13Z,15E,19Z)-2OH(10S,17)/20:4(5Z,8Z,11Z,14Z)); PC(22:6(4Z,7Z,11E,13Z,15E,19Z)-2OH(10S,17)/20:4(8Z,11Z,14Z,17Z)); PC(22:6(4Z,7Z,11E,13Z,15E,19Z)-2OH(10S,17)/20:5(5Z,8Z,11Z,14Z,17Z)); PC(22:6(4Z,7Z,11E,13Z,15E,19Z)-2OH(10S,17)/22:0); PC(22:6(4Z,7Z,11E,13Z,15E,19Z)-2OH(10S,17)/22:1(13Z)); PC(22:6(4Z,7Z,11E,13Z,15E,19Z)-2OH(10S,17)/22:2(13Z,16Z)); PC(22:6(4Z,7Z,11E,13Z,15E,19Z)-2OH(10S,17)/22:3(10Z,13Z,16Z)); PC(22:6(4Z,7Z,11E,13Z,15E,19Z)-2OH(10S,17)/22:4(7Z,10Z,13Z,16Z)); PC(22:6(4Z,7Z,11E,13Z,15E,19Z)-2OH(10S,17)/22:5(4Z,7Z,10Z,13Z,16Z)); PC(22:6(4Z,7Z,11E,13Z,15E,19Z)-2OH(10S,17)/22:5(7Z,10Z,13Z,16Z,19Z)); PC(22:6(4Z,7Z,11E,13Z,15E,19Z)-2OH(10S,17)/22:6(4Z,7Z,10Z,13Z,16Z,19Z)); PC(22:6(4Z,7Z,11E,13Z,15E,19Z)-2OH(10S,17)/24:0); PC(22:6(4Z,7Z,11E,13Z,15E,19Z)-2OH(10S,17)/24:1(15Z)); PC(22:6(4Z,7Z,11E,13Z,15E,19Z)-2OH(10S,17)/2:0); PC(22:6(4Z,7Z,11E,13Z,15E,19Z)-2OH(10S,17)/DiMe(11,3)); PC(22:6(4Z,7Z,11E,13Z,15E,19Z)-2OH(10S,17)/DiMe(11,5)); PC(22:6(4Z,7Z,11E,13Z,15E,19Z)-2OH(10S,17)/DiMe(13,5)); PC(22:6(4Z,7Z,11E,13Z,15E,19Z)-2OH(10S,17)/DiMe(9,3)); PC(22:6(4Z,7Z,11E,13Z,15E,19Z)-2OH(10S,17)/DiMe(9,5)); PC(22:6(4Z,7Z,11E,13Z,15E,19Z)-2OH(10S,17)/P-16:0); PC(22:6(4Z,7Z,11E,13Z,15E,19Z)-2OH(10S,17)/P-18:0); PC(22:6(4Z,7Z,11E,13Z,15E,19Z)-2OH(10S,17)/P-18:1(11Z)); PC(22:6(4Z,7Z,11E,13Z,15E,19Z)-2OH(10S,17)/P-18:1(9Z)); PC(22:6(4Z,8Z,10Z,13Z,16Z,19Z)-OH(7)/14:0); PC(22:6(4Z,8Z,10Z,13Z,16Z,19Z)-OH(7)/14:1(9Z)); PC(22:6(4Z,8Z,10Z,13Z,16Z,19Z)-OH(7)/15:0); PC(22:6(4Z,8Z,10Z,13Z,16Z,19Z)-OH(7)/16:0); PC(22:6(4Z,8Z,10Z,13Z,16Z,19Z)-OH(7)/16:1(9Z)); PC(22:6(4Z,8Z,10Z,13Z,16Z,19Z)-OH(7)/17:0); PC(22:6(4Z,8Z,10Z,13Z,16Z,19Z)-OH(7)/18:0); PC(22:6(4Z,8Z,10Z,13Z,16Z,19Z)-OH(7)/18:1(11Z)); PC(22:6(4Z,8Z,10Z,13Z,16Z,19Z)-OH(7)/18:1(9Z)); PC(22:6(4Z,8Z,10Z,13Z,16Z,19Z)-OH(7)/18:2(9Z,12Z)); PC(22:6(4Z,8Z,10Z,13Z,16Z,19Z)-OH(7)/18:3(6Z,9Z,12Z)); PC(22:6(4Z,8Z,10Z,13Z,16Z,19Z)-OH(7)/18:3(9Z,12Z,15Z)); PC(22:6(4Z,8Z,10Z,13Z,16Z,19Z)-OH(7)/18:4(6Z,9Z,12Z,15Z)); PC(22:6(4Z,8Z,10Z,13Z,16Z,19Z)-OH(7)/20:0); PC(22:6(4Z,8Z,10Z,13Z,16Z,19Z)-OH(7)/20:1(11Z)); PC(22:6(4Z,8Z,10Z,13Z,16Z,19Z)-OH(7)/20:2(11Z,14Z)); PC(22:6(4Z,8Z,10Z,13Z,16Z,19Z)-OH(7)/20:3(5Z,8Z,11Z)); PC(22:6(4Z,8Z,10Z,13Z,16Z,19Z)-OH(7)/20:3(8Z,11Z,14Z)); PC(22:6(4Z,8Z,10Z,13Z,16Z,19Z)-OH(7)/20:4(5Z,8Z,11Z,14Z)); PC(22:6(4Z,8Z,10Z,13Z,16Z,19Z)-OH(7)/20:4(8Z,11Z,14Z,17Z)); PC(22:6(4Z,8Z,10Z,13Z,16Z,19Z)-OH(7)/20:5(5Z,8Z,11Z,14Z,17Z)); PC(22:6(4Z,8Z,10Z,13Z,16Z,19Z)-OH(7)/22:0); PC(22:6(4Z,8Z,10Z,13Z,16Z,19Z)-OH(7)/22:1(13Z)); PC(22:6(4Z,8Z,10Z,13Z,16Z,19Z)-OH(7)/22:2(13Z,16Z)); PC(22:6(4Z,8Z,10Z,13Z,16Z,19Z)-OH(7)/22:3(10Z,13Z,16Z)); PC(22:6(4Z,8Z,10Z,13Z,16Z,19Z)-OH(7)/22:4(7Z,10Z,13Z,16Z)); PC(22:6(4Z,8Z,10Z,13Z,16Z,19Z)-OH(7)/22:5(4Z,7Z,10Z,13Z,16Z)); PC(22:6(4Z,8Z,10Z,13Z,16Z,19Z)-OH(7)/22:5(7Z,10Z,13Z,16Z,19Z)); PC(22:6(4Z,8Z,10Z,13Z,16Z,19Z)-OH(7)/22:6(4Z,7Z,10Z,13Z,16Z,19Z)); PC(22:6(4Z,8Z,10Z,13Z,16Z,19Z)-OH(7)/24:0); PC(22:6(4Z,8Z,10Z,13Z,16Z,19Z)-OH(7)/24:1(15Z)); PC(22:6(4Z,8Z,10Z,13Z,16Z,19Z)-OH(7)/2:0); PC(22:6(4Z,8Z,10Z,13Z,16Z,19Z)-OH(7)/DiMe(11,3)); PC(22:6(4Z,8Z,10Z,13Z,16Z,19Z)-OH(7)/DiMe(11,5)); PC(22:6(4Z,8Z,10Z,13Z,16Z,19Z)-OH(7)/DiMe(13,5)); PC(22:6(4Z,8Z,10Z,13Z,16Z,19Z)-OH(7)/DiMe(9,3)); PC(22:6(4Z,8Z,10Z,13Z,16Z,19Z)-OH(7)/DiMe(9,5)); PC(22:6(4Z,8Z,10Z,13Z,16Z,19Z)-OH(7)/P-16:0); PC(22:6(4Z,8Z,10Z,13Z,16Z,19Z)-OH(7)/P-18:0); PC(22:6(4Z,8Z,10Z,13Z,16Z,19Z)-OH(7)/P-18:1(11Z)); PC(22:6(4Z,8Z,10Z,13Z,16Z,19Z)-OH(7)/P-18:1(9Z)); PC(22:6(5Z,7Z,10Z,13Z,16Z,19Z)-OH(4)/14:0); PC(22:6(5Z,7Z,10Z,13Z,16Z,19Z)-OH(4)/14:1(9Z)); PC(22:6(5Z,7Z,10Z,13Z,16Z,19Z)-OH(4)/15:0); PC(22:6(5Z,7Z,10Z,13Z,16Z,19Z)-OH(4)/16:0); PC(22:6(5Z,7Z,10Z,13Z,16Z,19Z)-OH(4)/16:1(9Z)); PC(22:6(5Z,7Z,10Z,13Z,16Z,19Z)-OH(4)/17:0); PC(22:6(5Z,7Z,10Z,13Z,16Z,19Z)-OH(4)/18:0); PC(22:6(5Z,7Z,10Z,13Z,16Z,19Z)-OH(4)/18:1(11Z)); PC(22:6(5Z,7Z,10Z,13Z,16Z,19Z)-OH(4)/18:1(9Z)); PC(22:6(5Z,7Z,10Z,13Z,16Z,19Z)-OH(4)/18:2(9Z,12Z)); PC(22:6(5Z,7Z,10Z,13Z,16Z,19Z)-OH(4)/18:3(6Z,9Z,12Z)); PC(22:6(5Z,7Z,10Z,13Z,16Z,19Z)-OH(4)/18:3(9Z,12Z,15Z)); PC(22:6(5Z,7Z,10Z,13Z,16Z,19Z)-OH(4)/18:4(6Z,9Z,12Z,15Z)); PC(22:6(5Z,7Z,10Z,13Z,16Z,19Z)-OH(4)/20:0); PC(22:6(5Z,7Z,10Z,13Z,16Z,19Z)-OH(4)/20:1(11Z)); PC(22:6(5Z,7Z,10Z,13Z,16Z,19Z)-OH(4)/20:2(11Z,14Z)); PC(22:6(5Z,7Z,10Z,13Z,16Z,19Z)-OH(4)/20:3(5Z,8Z,11Z)); PC(22:6(5Z,7Z,10Z,13Z,16Z,19Z)-OH(4)/20:3(8Z,11Z,14Z)); PC(22:6(5Z,7Z,10Z,13Z,16Z,19Z)-OH(4)/20:4(5Z,8Z,11Z,14Z)); PC(22:6(5Z,7Z,10Z,13Z,16Z,19Z)-OH(4)/20:4(8Z,11Z,14Z,17Z)); PC(22:6(5Z,7Z,10Z,13Z,16Z,19Z)-OH(4)/20:5(5Z,8Z,11Z,14Z,17Z)); PC(22:6(5Z,7Z,10Z,13Z,16Z,19Z)-OH(4)/22:0); PC(22:6(5Z,7Z,10Z,13Z,16Z,19Z)-OH(4)/22:1(13Z)); PC(22:6(5Z,7Z,10Z,13Z,16Z,19Z)-OH(4)/22:2(13Z,16Z)); PC(22:6(5Z,7Z,10Z,13Z,16Z,19Z)-OH(4)/22:3(10Z,13Z,16Z)); PC(22:6(5Z,7Z,10Z,13Z,16Z,19Z)-OH(4)/22:4(7Z,10Z,13Z,16Z)); PC(22:6(5Z,7Z,10Z,13Z,16Z,19Z)-OH(4)/22:5(4Z,7Z,10Z,13Z,16Z)); PC(22:6(5Z,7Z,10Z,13Z,16Z,19Z)-OH(4)/22:5(7Z,10Z,13Z,16Z,19Z)); PC(22:6(5Z,7Z,10Z,13Z,16Z,19Z)-OH(4)/22:6(4Z,7Z,10Z,13Z,16Z,19Z)); PC(22:6(5Z,7Z,10Z,13Z,16Z,19Z)-OH(4)/24:0); PC(22:6(5Z,7Z,10Z,13Z,16Z,19Z)-OH(4)/24:1(15Z)); PC(22:6(5Z,7Z,10Z,13Z,16Z,19Z)-OH(4)/2:0); PC(22:6(5Z,7Z,10Z,13Z,16Z,19Z)-OH(4)/DiMe(11,3)); PC(22:6(5Z,7Z,10Z,13Z,16Z,19Z)-OH(4)/DiMe(11,5)); PC(22:6(5Z,7Z,10Z,13Z,16Z,19Z)-OH(4)/DiMe(13,5)); PC(22:6(5Z,7Z,10Z,13Z,16Z,19Z)-OH(4)/DiMe(9,3)); PC(22:6(5Z,7Z,10Z,13Z,16Z,19Z)-OH(4)/DiMe(9,5)); PC(22:6(5Z,7Z,10Z,13Z,16Z,19Z)-OH(4)/P-16:0); PC(22:6(5Z,7Z,10Z,13Z,16Z,19Z)-OH(4)/P-18:0); PC(22:6(5Z,7Z,10Z,13Z,16Z,19Z)-OH(4)/P-18:1(11Z)); PC(22:6(5Z,7Z,10Z,13Z,16Z,19Z)-OH(4)/P-18:1(9Z)); PC(22:6(5Z,8E,10Z,13Z,15E,19Z)-2OH(7S, 17S)/14:0); PC(22:6(5Z,8E,10Z,13Z,15E,19Z)-2OH(7S, 17S)/14:1(9Z)); PC(22:6(5Z,8E,10Z,13Z,15E,19Z)-2OH(7S, 17S)/15:0); PC(22:6(5Z,8E,10Z,13Z,15E,19Z)-2OH(7S, 17S)/16:0); PC(22:6(5Z,8E,10Z,13Z,15E,19Z)-2OH(7S, 17S)/16:1(9Z)); PC(22:6(5Z,8E,10Z,13Z,15E,19Z)-2OH(7S, 17S)/17:0); PC(22:6(5Z,8E,10Z,13Z,15E,19Z)-2OH(7S, 17S)/18:0); PC(22:6(5Z,8E,10Z,13Z,15E,19Z)-2OH(7S, 17S)/18:1(11Z)); PC(22:6(5Z,8E,10Z,13Z,15E,19Z)-2OH(7S, 17S)/18:1(9Z)); PC(22:6(5Z,8E,10Z,13Z,15E,19Z)-2OH(7S, 17S)/18:2(9Z,12Z)); PC(22:6(5Z,8E,10Z,13Z,15E,19Z)-2OH(7S, 17S)/18:3(6Z,9Z,12Z)); PC(22:6(5Z,8E,10Z,13Z,15E,19Z)-2OH(7S, 17S)/18:3(9Z,12Z,15Z)); PC(22:6(5Z,8E,10Z,13Z,15E,19Z)-2OH(7S, 17S)/18:4(6Z,9Z,12Z,15Z)); PC(22:6(5Z,8E,10Z,13Z,15E,19Z)-2OH(7S, 17S)/20:0); PC(22:6(5Z,8E,10Z,13Z,15E,19Z)-2OH(7S, 17S)/20:1(11Z)); PC(22:6(5Z,8E,10Z,13Z,15E,19Z)-2OH(7S, 17S)/20:2(11Z,14Z)); PC(22:6(5Z,8E,10Z,13Z,15E,19Z)-2OH(7S, 17S)/20:3(5Z,8Z,11Z)); PC(22:6(5Z,8E,10Z,13Z,15E,19Z)-2OH(7S, 17S)/20:3(8Z,11Z,14Z)); PC(22:6(5Z,8E,10Z,13Z,15E,19Z)-2OH(7S, 17S)/20:4(5Z,8Z,11Z,14Z)); PC(22:6(5Z,8E,10Z,13Z,15E,19Z)-2OH(7S, 17S)/20:4(8Z,11Z,14Z,17Z)); PC(22:6(5Z,8E,10Z,13Z,15E,19Z)-2OH(7S, 17S)/20:5(5Z,8Z,11Z,14Z,17Z)); PC(22:6(5Z,8E,10Z,13Z,15E,19Z)-2OH(7S, 17S)/22:0); PC(22:6(5Z,8E,10Z,13Z,15E,19Z)-2OH(7S, 17S)/22:1(13Z)); PC(22:6(5Z,8E,10Z,13Z,15E,19Z)-2OH(7S, 17S)/22:2(13Z,16Z)); PC(22:6(5Z,8E,10Z,13Z,15E,19Z)-2OH(7S, 17S)/22:3(10Z,13Z,16Z)); PC(22:6(5Z,8E,10Z,13Z,15E,19Z)-2OH(7S, 17S)/22:4(7Z,10Z,13Z,16Z)); PC(22:6(5Z,8E,10Z,13Z,15E,19Z)-2OH(7S, 17S)/22:5(4Z,7Z,10Z,13Z,16Z)); PC(22:6(5Z,8E,10Z,13Z,15E,19Z)-2OH(7S, 17S)/22:5(7Z,10Z,13Z,16Z,19Z)); PC(22:6(5Z,8E,10Z,13Z,15E,19Z)-2OH(7S, 17S)/22:6(4Z,7Z,10Z,13Z,16Z,19Z)); PC(22:6(5Z,8E,10Z,13Z,15E,19Z)-2OH(7S, 17S)/24:0); PC(22:6(5Z,8E,10Z,13Z,15E,19Z)-2OH(7S, 17S)/24:1(15Z)); PC(22:6(5Z,8E,10Z,13Z,15E,19Z)-2OH(7S, 17S)/2:0); PC(22:6(5Z,8E,10Z,13Z,15E,19Z)-2OH(7S, 17S)/DiMe(11,3)); PC(22:6(5Z,8E,10Z,13Z,15E,19Z)-2OH(7S, 17S)/DiMe(11,5)); PC(22:6(5Z,8E,10Z,13Z,15E,19Z)-2OH(7S, 17S)/DiMe(13,5)); PC(22:6(5Z,8E,10Z,13Z,15E,19Z)-2OH(7S, 17S)/DiMe(9,3)); PC(22:6(5Z,8E,10Z,13Z,15E,19Z)-2OH(7S, 17S)/DiMe(9,5)); PC(22:6(5Z,8E,10Z,13Z,15E,19Z)-2OH(7S, 17S)/P-16:0); PC(22:6(5Z,8E,10Z,13Z,15E,19Z)-2OH(7S, 17S)/P-18:0); PC(22:6(5Z,8E,10Z,13Z,15E,19Z)-2OH(7S, 17S)/P-18:1(11Z)); PC(22:6(5Z,8E,10Z,13Z,15E,19Z)-2OH(7S, 17S)/P-18:1(9Z)); PC(24:0/18:1(12Z)-2OH(9,10)); PC(24:0/18:1(12Z)-O(9S,10R)); PC(24:0/18:1(9Z)-O(12,13)); PC(24:0/18:2(10E,12Z)+=O(9)); PC(24:0/18:2(9Z,11E)+=O(13)); PC(24:0/18:3(10,12,15)-OH(9)); PC(24:0/18:3(9,11,15)-OH(13)); PC(24:0/20:3(5Z,11Z,14Z)-O(8,9)); PC(24:0/20:3(5Z,8Z,11Z)-O(14R,15S)); PC(24:0/20:3(5Z,8Z,14Z)-O(11S,12R)); PC(24:0/20:3(6,8,11)-OH(5)); PC(24:0/20:3(8Z,11Z,14Z)-2OH(5,6)); PC(24:0/20:3(8Z,11Z,14Z)-O(5,6)); PC(24:0/20:4(5E,8Z,12Z,14Z)-OH(11R)); PC(24:0/20:4(5Z,7E,11Z,14Z)-OH(9)); PC(24:0/20:4(5Z,8Z,10E,14Z)-OH(12S)); PC(24:0/20:4(5Z,8Z,11Z,13E)+=O(15)); PC(24:0/20:4(5Z,8Z,11Z,13E)-OH(15S)); PC(24:0/20:4(5Z,8Z,11Z,14Z)-OH(16R)); PC(24:0/20:4(5Z,8Z,11Z,14Z)-OH(17)); PC(24:0/20:4(5Z,8Z,11Z,14Z)-OH(18R)); PC(24:0/20:4(5Z,8Z,11Z,14Z)-OH(19S)); PC(24:0/20:4(5Z,8Z,11Z,14Z)-OH(20)); PC(24:0/20:4(6E,8Z,11Z,13E)-2OH(5S,15S)); PC(24:0/20:4(6E,8Z,11Z,14Z)+=O(5)); PC(24:0/20:4(6E,8Z,11Z,14Z)-OH(5S)); PC(24:0/20:4(6Z,8E,10E,14Z)-2OH(5S,12R)); PC(24:0/20:4(7E,9E,11Z,13E)-3OH(5S,6R,15S)); PC(24:0/20:4(8Z,11Z,14Z,17Z)-2OH(5S,6R)); PC(24:0/20:5(5Z,8Z,10E,14Z,17Z)-OH(12)); PC(24:0/20:5(5Z,8Z,11Z,14Z,16E)-OH(18)); PC(24:0/20:5(5Z,8Z,11Z,14Z,16E)-OH(18R)); PC(24:0/20:5(6E,8Z,11Z,14Z,17Z)-OH(5)); PC(24:0/20:5(7Z,9Z,11E,13E,17Z)-3OH(5,6,15)); PC(24:0/22:5(4Z,7Z,10Z,13Z,19Z)-O(16,17)); PC(24:0/22:6(4Z,7Z,10Z,12E,16Z,19Z)-OH(14)); PC(24:0/22:6(4Z,7Z,10Z,13E,15E,19Z)-OH(17)); PC(24:0/22:6(4Z,7Z,11E,13Z,15E,19Z)-2OH(10S,17)); PC(24:0/22:6(4Z,8Z,10Z,13Z,16Z,19Z)-OH(7)); PC(24:0/22:6(5Z,7Z,10Z,13Z,16Z,19Z)-OH(4)); PC(24:0/22:6(5Z,8E,10Z,13Z,15E,19Z)-2OH(7S, 17S)); PC(24:0/5-iso PGF2VI); PC(24:0/6 keto-PGF1alpha); PC(24:0/LTE4); PC(24:0/PGD1); PC(24:0/PGD2); PC(24:0/PGE1); PC(24:0/PGE2); PC(24:0/PGF1alpha); PC(24:0/PGF2alpha); PC(24:0/PGJ2); PC(24:0/TXB2); PC(24:1(15Z)/18:1(12Z)-2OH(9,10)); PC(24:1(15Z)/18:1(12Z)-O(9S,10R)); PC(24:1(15Z)/18:1(9Z)-O(12,13)); PC(24:1(15Z)/18:2(10E,12Z)+=O(9)); PC(24:1(15Z)/18:2(9Z,11E)+=O(13)); PC(24:1(15Z)/18:3(10,12,15)-OH(9)); PC(24:1(15Z)/18:3(9,11,15)-OH(13)); PC(24:1(15Z)/20:3(5Z,11Z,14Z)-O(8,9)); PC(24:1(15Z)/20:3(5Z,8Z,11Z)-O(14R,15S)); PC(24:1(15Z)/20:3(5Z,8Z,14Z)-O(11S,12R)); PC(24:1(15Z)/20:3(6,8,11)-OH(5)); PC(24:1(15Z)/20:3(8Z,11Z,14Z)-2OH(5,6)); PC(24:1(15Z)/20:3(8Z,11Z,14Z)-O(5,6)); PC(24:1(15Z)/20:4(5E,8Z,12Z,14Z)-OH(11R)); PC(24:1(15Z)/20:4(5Z,7E,11Z,14Z)-OH(9)); PC(24:1(15Z)/20:4(5Z,8Z,10E,14Z)-OH(12S)); PC(24:1(15Z)/20:4(5Z,8Z,11Z,13E)+=O(15)); PC(24:1(15Z)/20:4(5Z,8Z,11Z,13E)-OH(15S)); PC(24:1(15Z)/20:4(5Z,8Z,11Z,14Z)-OH(16R)); PC(24:1(15Z)/20:4(5Z,8Z,11Z,14Z)-OH(17)); PC(24:1(15Z)/20:4(5Z,8Z,11Z,14Z)-OH(18R)); PC(24:1(15Z)/20:4(5Z,8Z,11Z,14Z)-OH(19S)); PC(24:1(15Z)/20:4(5Z,8Z,11Z,14Z)-OH(20)); PC(24:1(15Z)/20:4(6E,8Z,11Z,13E)-2OH(5S,15S)); PC(24:1(15Z)/20:4(6E,8Z,11Z,14Z)+=O(5)); PC(24:1(15Z)/20:4(6E,8Z,11Z,14Z)-OH(5S)); PC(24:1(15Z)/20:4(6Z,8E,10E,14Z)-2OH(5S,12R)); PC(24:1(15Z)/20:4(7E,9E,11Z,13E)-3OH(5S,6R,15S)); PC(24:1(15Z)/20:4(8Z,11Z,14Z,17Z)-2OH(5S,6R)); PC(24:1(15Z)/20:5(5Z,8Z,10E,14Z,17Z)-OH(12))